One subsystem of AGORA2 Blautia torques ERR2221189, a genome-scale metabolic model of Blautia torques ERR2221189, version 2.01: 10 reactions and 4 genes.

1. Oxaloacetate synthase, reversible, EC 2.3.3.1, 2.3.3.3, 4.1.3.7
   Citrate + Coenzyme A + proton <=> Acetyl-CoA + Water + Oxaloacetate  (cytosol)
   Genes: ERR2221189.contigs.RAST.CDS.1120

2. Malate Dehydrogenase, EC 1.1.1.299, 1.1.1.37
   L-malate + Nicotinamide adenine dinucleotide <=> proton + Nicotinamide adenine dinucleotide - reduced + Oxaloacetate  (cytosol)

3. phosphoenolpyruvate carboxykinase, EC 4.1.1.49
   ATP + Oxaloacetate <=> ADP + Carbon dioxide + Phosphoenolpyruvate  (cytosol)
   Genes: ERR2221189.contigs.RAST.CDS.1855

4. succinate dehyrdogenase, EC 1.3.99.1
   Flavin adenine dinucleotide reduced + Ubiquinone-8 <=> Flavin adenine dinucleotide oxidized + Ubiquinol-8  (cytosol)

5. fumarate reductase, EC 1.3.99.1
   Fumarate + Menaquinol 8 => Menaquinone 8 + Succinate  (cytosol)

6. succinate dehydrogenase, EC 1.3.5.2
   Flavin adenine dinucleotide oxidized + Succinate <=> Flavin adenine dinucleotide reduced + Fumarate  (cytosol)

7. fumarate reductase, EC 1.3.99.1
   2-Demethylmenaquinol 8 + Fumarate => 2-Demethylmenaquinone 8 + Succinate  (cytosol)

8. succinate dehydrogenase (irreversible), EC 1.3.5.2
   Ubiquinone-8 + Succinate => Fumarate + Ubiquinol-8  (cytosol)

9. fumarate reductase, EC 1.3.99.1
   Fumarate + Ubiquinol-8 => Ubiquinone-8 + Succinate  (cytosol)

10. Fumarase, EC 4.2.1.2
   Fumarate + Water <=> L-malate  (cytosol)
   Genes: ERR2221189.contigs.RAST.CDS.271 or ERR2221189.contigs.RAST.CDS.272

Genes: ERR2221189.contigs.RAST.CDS.271, ERR2221189.contigs.RAST.CDS.272, ERR2221189.contigs.RAST.CDS.1120, ERR2221189.contigs.RAST.CDS.1855

Subsystem: Citric acid cycle